M_acetivorans_iMB745 (ankueken/concordant_complexes): Oxidative Phosphorylation
Organism: Methanosarcina acetivorans C2A
5 reactions and 14 genes.
The model file names no subsystems; reactions are grouped by the subsystem or pathway that their identifiers have in BiGG, VMH, KEGG or MetaCyc, so a group may be only a fragment of its pathway.

1. ATP synthase (four protons for one ATP) (ATPS4r), EC 3.6.3.14
   ADP [cytoplasm] + 4 H+ [extracellular] + Phosphate [cytoplasm] ⇌ ATP [cytoplasm] + H2O [cytoplasm] + 3 H+ [cytoplasm]
   Genes: ahaH and MA_RS21670 and MA_RS21675 and MA_RS21680 and MA_RS21685 and MA_RS21690 and MA_RS21695 and MA_RS21700 and MA_RS21705

2. Calcium transport via ABC system (CA2abc), EC 3.6.3, 3.6.3.8
   ATP [cytoplasm] + Calcium [extracellular] + H2O [cytoplasm] → ADP [cytoplasm] + Calcium [cytoplasm] + H+ [cytoplasm] + Phosphate [cytoplasm]
   Genes: MA_RS21300

3. Nitrite Reductase (NADH) (NTRIR2x), EC 1.7.1.15, 1.7.1.4
   5 H+ + 3 NADH + Nitrite → 2 H2O + 3 NAD+ + Ammonium  (cytoplasm)
   Genes: MA_RS03595 or MA_RS16555

4. Polyphosphate kinase (PPK2)
   ATP + Diphosphate → ADP + Inorganic triphosphate  (cytoplasm)
   Genes: ppk1

5. Thioredoxin reductase (NADPH) (TRDR), EC 1.6.4.5, 1.8.1.9
   H+ + NADPH + Oxidized thioredoxin ⇌ NADP+ + Reduced thioredoxin  (cytoplasm)
   Genes: trxB